Reactions with no subsystem in Psychrobacter arcticus 273-4 (part 1 of 2)
Subsystem of KBase model GCF_000012305.1, a genome-scale metabolic model of Psychrobacter arcticus 273-4. It holds 204 reactions and 173 genes.

reaction | equation | compartment | EC | gene rule | PMID
FACOAL160(ISO) | ATP + CoA + fa6 -> PPi + AMP + fa6coa | cytosol | 6.2.1.3 | PSYC_RS09660 and PSYC_RS09655 | -
isohexadecanoyl-1-acylglycerol-3-phosphate O-acyltransferase | fa6coa + 1-isohexadecanoyl-sn-glycerol 3-phosphate -> CoA + H+ + 1,2-diisohexadecanoyl-sn-glycerol 3-phosphate | cytosol | 2.3.1.51 | PSYC_RS01840 and PSYC_RS10845 | -
isohexadecanoyl-phosphatidate cytidylyltransferase | CTP + 1,2-diisohexadecanoyl-sn-glycerol 3-phosphate <-> PPi + H+ + CDP-1,2-diisohexadecanoylglycerol | cytosol | 2.7.7.41 | PSYC_RS07930 | -
isohexadecanoyl-CDPdiacylglycerol-serine O-phosphatidyltransferase | L-Serine + CDP-1,2-diisohexadecanoylglycerol -> CMP + 2 H+ + Diisohexadecanoylphosphatidylserine | cytosol | 2.7.8.8 | PSYC_RS02935 | -
isohexadecanoyl-phosphatidylserine decarboxylase | 2 H+ + Diisohexadecanoylphosphatidylserine <-> CO2 + Diisohexadecanoylphosphatidylethanolamine | cytosol | 4.1.1.65 | PSYC_RS09960 | -
isohexadecanoyl-CDPdiacylglycerol:sn-glycerol-3-phosphate 3-phosphatidyltransferase | Glycerol-3-phosphate + CDP-1,2-diisohexadecanoylglycerol <-> CMP + Diisohexadecanoylphosphatidylglycerophosphate | cytosol | 2.7.8.5 | PSYC_RS00960 | -
isohexadecanoyl-Phosphatidylglycerophosphate phosphohydrolase | H2O + Diisohexadecanoylphosphatidylglycerophosphate -> Phosphate + H+ + Diisohexadecanoylphosphatidylglycerol | cytosol | 3.1.3.27 | PSYC_RS10740 | -
isohexadecanoyl-cardiolipin synthase | 2 Diisohexadecanoylphosphatidylglycerol <-> Glycerol + Isohexadecanoylcardiolipin (B. subtilis) | cytosol | - | PSYC_RS08030 and PSYC_RS10610 and PSYC_RS04125 | -
stearoyl-cardiolipin synthase | 2 Phosphatidylglycerol dioctadecanoyl <-> Glycerol + Stearoylcardiolipin (B. subtilis) | cytosol | - | PSYC_RS08030 and PSYC_RS10610 and PSYC_RS04125 | -
isoheptadecanoyl-cardiolipin synthase | 2 Diisoheptadecanoylphosphatidylglycerol <-> Glycerol + Isoheptadecanoylcardiolipin (B. subtilis) | cytosol | - | PSYC_RS08030 and PSYC_RS10610 and PSYC_RS04125 | -
anteisoheptadecanoyl-cardiolipin synthase | 2 Dianteisoheptadecanoylphosphatidylglycerol <-> Glycerol + Anteisoheptadecanoylcardiolipin (B. subtilis) | cytosol | - | PSYC_RS08030 and PSYC_RS04125 and PSYC_RS10610 | -
myristoyl-cardiolipin synthase | 2 Phosphatidylglycerol ditetradecanoyl <-> Glycerol + Myristoylcardiolipin (B. subtilis) | cytosol | - | PSYC_RS08030 and PSYC_RS10610 and PSYC_RS04125 | -
isopentadecanoyl-cardiolipin synthase | 2 Diisopentadecanoylphosphatidylglycerol <-> Glycerol + Isopentadecanoylcardiolipin (B. subtilis) | cytosol | - | PSYC_RS08030 and PSYC_RS04125 and PSYC_RS10610 | -
palmitoyl-cardiolipin synthase | 2 Phosphatidylglycerol dihexadecanoyl <-> Glycerol + Palmitoylcardiolipin (B. subtilis) | cytosol | - | PSYC_RS08030 and PSYC_RS04125 and PSYC_RS10610 | -
isotetradecanoyl-cardiolipin synthase | 2 Diisotetradecanoylphosphatidylglycerol <-> Glycerol + Isotetradecanoylcardiolipin (B. subtilis) | cytosol | - | PSYC_RS08030 and PSYC_RS10610 and PSYC_RS04125 | -
anteisopentadecanoyl-cardiolipin synthase | 2 Dianteisopentadecanoylphosphatidylglycerol <-> Glycerol + Anteisopentadecanoylcardiolipin (B. subtilis) | cytosol | - | PSYC_RS08030 and PSYC_RS10610 and PSYC_RS04125 | -
GramNegativeBiomass auto biomass | 35.5403 H2O + 40.1102 ATP + 0.00309647 NAD + 0.00309647 NADP + 0.00309647 CoA + 0.00309647 FAD + 0.00309647 Pyridoxal phosphate + 0.00309647 S-Adenosyl-L-methionine + 0.219088 L-Glutamate + 0.00309647 Heme + 0.00309647 Mn2+ + 0.50987 Glycine + 0.00309647 Zn2+ + 0.427934 L-Alanine + 0.135407 GTP + 0.285438 L-Lysine + 0.200831 L-Aspartate + 0.00309647 GSH + 0.00309647 Sulfate + 0.246697 L-Arginine + 0.0841036 CTP + 0.219088 L-Glutamine + 0.179456 L-Serine + 0.00309647 TPP + 0.00309647 Cu2+ + 0.127801 L-Methionine + 0.0908319 UTP + 0.00309647 Ca2+ + 0.0472019 L-Tryptophan + 0.154519 L-Phenylalanine + 0.120677 L-Tyrosine + 0.0761465 L-Cysteine + 0.00309647 Tetrahydrofolate + 0.00309647 Cl- + 0.375389 L-Leucine + 0.018329 dATP + 0.00309647 Putrescine + 0.0792636 L-Histidine + 0.184355 L-Proline + 0.200831 L-Asparagine + 0.00309647 Co2+ + 0.352233 L-Valine + 0.211073 L-Threonine + 0.00309647 Calomide + 0.00309647 10-Formyltetrahydrofolate + 0.00309647 K+ + 0.00309647 Riboflavin + 0.0137147 dGTP + 0.00309647 Mg + 0.00309647 Spermidine + 0.241799 L-Isoleucine + 0.00309647 5-Methyltetrahydrofolate + 0.0137147 dCTP + 0.018329 TTP + 0.00309647 Siroheme + 0.0250106 Bactoprenyl diphosphate + 0.00309647 Fe2+ + 0.00309647 fe3 + 0.00309647 ACP + 0.00309647 2-Demethylmenaquinone 8 + 0.0250106 core oligosaccharide lipid A + 0.00309647 Menaquinone 8 + 0.010648 phosphatidylethanolamine dioctadecanoyl + 0.010648 Phosphatidylglycerol dioctadecanoyl + 0.00309647 Ubiquinone-8 + 0.0250106 Peptidoglycan polymer (n subunits) + 0.010648 Diisoheptadecanoylphosphatidylethanolamine + 0.010648 Dianteisoheptadecanoylphosphatidylethanolamine + 0.010648 Diisoheptadecanoylphosphatidylglycerol + 0.010648 Dianteisoheptadecanoylphosphatidylglycerol + 0.010648 Stearoylcardiolipin (B. subtilis) + 0.010648 Isoheptadecanoylcardiolipin (B. subtilis) + 0.010648 Anteisoheptadecanoylcardiolipin (B. subtilis) + Protein biosynthesis + DNA replication + RNA transcription -> 40 ADP + 39.9969 Phosphate + 0.484606 PPi + 40 H+ + 0.00309647 Dimethylbenzimidazole + 0.00309647 Cobinamide + Biomass + 0.00309647 apo-ACP + 0.0250106 Peptidoglycan polymer (n-1 subunits) | cytosol | - | - | -
Peptidoglycan subunit synthesis | Undecaprenyl-diphospho-N-acetylmuramoyl--N-acetylglucosamine-L-ala-D-glu-meso-2-6-diaminopimeloyl-D-ala-D-ala + Peptidoglycan polymer (n-1 subunits) <-> Bactoprenyl diphosphate + Peptidoglycan polymer (n subunits) | cytosol | - | PSYC_RS07615 and PSYC_RS09750 | -
isohexadecanoyl-Diacylglycerol kinase | ATP + 1,2-Diisohexadecanoyl-sn-glycerol <-> ADP + 1,2-diisohexadecanoyl-sn-glycerol 3-phosphate | cytosol | 2.7.1.107 | PSYC_RS06060 | -
isohexadecanoyl-glycerol-3-phosphate O-acyltransferase | Glycerol-3-phosphate + fa6coa -> CoA + 1-isohexadecanoyl-sn-glycerol 3-phosphate | cytosol | 2.3.1.15 | PSYC_RS00685 | -
14-methyl-pentadecanoyl-ACP:[acyl-carrier-protein] transferase | CoA + 2 H+ + 14-methyl-pentadecanoyl-ACP <-> fa6coa + ACP | cytosol | 2.3.1.0 | PSYC_RS05930 and PSYC_RS02715 | -
[Acyl-carrier-protein] acetyltransferase | CoA + Myristoyl-ACP <-> Myristoyl-CoA + ACP | cytosol | - | PSYC_RS05930 and PSYC_RS02715 | -
myristoyl-glycerol-3-phosphate O-acyltransferase | Glycerol-3-phosphate + Myristoyl-CoA -> CoA + 1-tetradecanoyl-sn-glycerol 3-phosphate | cytosol | 2.3.1.15 | PSYC_RS00685 | -
myristoyl-1-acylglycerol-3-phosphate O-acyltransferase | H+ + Myristoyl-CoA + 1-tetradecanoyl-sn-glycerol 3-phosphate -> CoA + 1,2-ditetradecanoyl-sn-glycerol 3-phosphate | cytosol | 2.3.1.51 | PSYC_RS01840 and PSYC_RS10845 | -
stearyl-ACP:[acyl-carrier-protein] transferase | CoA + H+ + Octodecanoyl-ACP <-> strcoa + ACP | cytosol | 2.3.1.3 | PSYC_RS05930 and PSYC_RS02715 | -
stearoyl-1-acylglycerol-3-phosphate O-acyltransferase | H+ + strcoa + 1-octadecanoyl-sn-glycerol 3-phosphate -> CoA + 1,2-dioctadecanoyl-sn-glycerol 3-phosphate | cytosol | 2.3.1.51 | PSYC_RS01840 and PSYC_RS10845 | -
13-methyl-tetra-decanoyl-ACP:[acyl-carrier-protein] transferase | CoA + 2 H+ + 13-methyl-tetra-decanoyl-ACP <-> fa3coa + ACP | cytosol | 2.3.1.0 | PSYC_RS05930 and PSYC_RS02715 | -
isopentadecanoyl-glycerol-3-phosphate O-acyltransferase | Glycerol-3-phosphate + fa3coa -> CoA + 1-isopentadecanoyl-sn-glycerol 3-phosphate | cytosol | 2.3.1.15 | PSYC_RS00685 | -
isopentadecanoyl-1-acylglycerol-3-phosphate O-acyltransferase | fa3coa + 1-isopentadecanoyl-sn-glycerol 3-phosphate -> CoA + H+ + 1,2-diisopentadecanoyl-sn-glycerol 3-phosphate | cytosol | 2.3.1.51 | PSYC_RS01840 and PSYC_RS10845 | -
isopentadecanoyl-Diacylglycerol kinase | ATP + 1,2-Diisopentadecanoyl-sn-glycerol <-> ADP + 1,2-diisopentadecanoyl-sn-glycerol 3-phosphate | cytosol | 2.7.1.107 | PSYC_RS06060 | -
isopentadecanoyl-phosphatidate cytidylyltransferase | CTP + 1,2-diisopentadecanoyl-sn-glycerol 3-phosphate <-> PPi + H+ + CDP-1,2-diisopentadecanoylglycerol | cytosol | 2.7.7.41 | PSYC_RS07930 | -
isopentadecanoyl-CDPdiacylglycerol:sn-glycerol-3-phosphate 3-phosphatidyltransferase | Glycerol-3-phosphate + CDP-1,2-diisopentadecanoylglycerol <-> CMP + Diisopentadecanoylphosphatidylglycerophosphate | cytosol | 2.7.8.5 | PSYC_RS00960 | -
isopentadecanoyl-Phosphatidylglycerophosphate phosphohydrolase | H2O + Diisopentadecanoylphosphatidylglycerophosphate -> Phosphate + H+ + Diisopentadecanoylphosphatidylglycerol | cytosol | 3.1.3.27 | PSYC_RS10740 | -
isopentadecanoyl-CDPdiacylglycerol-serine O-phosphatidyltransferase | L-Serine + CDP-1,2-diisopentadecanoylglycerol -> CMP + 2 H+ + Diisopentadecanoylphosphatidylserine | cytosol | 2.7.8.8 | PSYC_RS02935 | -
isopentadecanoyl-phosphatidylserine decarboxylase | 2 H+ + Diisopentadecanoylphosphatidylserine <-> CO2 + Diisopentadecanoylphosphatidylethanolamine | cytosol | 4.1.1.65 | PSYC_RS09960 | -
2-methylbutanoyl-CoA:[acyl-carrier-protein] transferase | 2-Methylbutyryl-CoA + ACP <-> CoA + H+ + 2-methylbutyryl-ACP | cytosol | 2.3.1.0 | PSYC_RS05930 and PSYC_RS02715 | -
4-methyl-3-oxo-hexanoyl-ACP:malonyl-[acyl-carrier-protein] C-acyltransferase (decarboxylating) | Malonyl-acyl-carrierprotein- + 2-methylbutyryl-ACP -> CO2 + ACP + 4-methyl-3-oxo-hexanoyl-ACP | cytosol | 2.3.1.0 | PSYC_RS05490 and PSYC_RS10220 | -
2-methylpropionyl-CoA:[acyl-carrier-protein] transferase | Isobutyryl-CoA + ACP <-> CoA + H+ + isobutyryl-ACP | cytosol | 2.3.1.0 | PSYC_RS05930 and PSYC_RS02715 | -
2-methylpropionyl-ACP:malonyl-[acyl-carrier-protein] C-acyltransferase (decarboxylating) | Malonyl-acyl-carrierprotein- + isobutyryl-ACP -> CO2 + ACP + 4-methyl-3-oxo-pentanoyl-ACP | cytosol | 2.3.1.0 | PSYC_RS05490 and PSYC_RS10220 | -
14-methyl-hexa-decanoyl-ACP:[acyl-carrier-protein] transferase | CoA + 2 H+ + 14-methyl-hexa-decanoyl-ACP <-> fa12coa + ACP | cytosol | 2.3.1.0 | PSYC_RS05930 and PSYC_RS02715 | -
anteisoheptadecanoyl-1-acylglycerol-3-phosphate O-acyltransferase | fa12coa + 1-anteisoheptadecanoyl-sn-glycerol 3-phosphate -> CoA + H+ + 1,2-dianteisoheptadecanoyl-sn-glycerol 3-phosphate | cytosol | 2.3.1.51 | PSYC_RS01840 and PSYC_RS10845 | -
anteisoheptadecanoyl-Diacylglycerol kinase | ATP + 1,2-Dianteisoheptadecanoyl-sn-glycerol <-> ADP + 1,2-dianteisoheptadecanoyl-sn-glycerol 3-phosphate | cytosol | 2.7.1.107 | PSYC_RS06060 | -
anteisoheptadecanoyl-phosphatidate cytidylyltransferase | CTP + 1,2-dianteisoheptadecanoyl-sn-glycerol 3-phosphate <-> PPi + H+ + CDP-1,2-dianteisoheptadecanoylglycerol | cytosol | 2.7.7.41 | PSYC_RS07930 | -
anteisoheptadecanoyl-CDPdiacylglycerol-serine O-phosphatidyltransferase | L-Serine + CDP-1,2-dianteisoheptadecanoylglycerol -> CMP + 2 H+ + Dianteisoheptadecanoylphosphatidylserine | cytosol | 2.7.8.8 | PSYC_RS02935 | -
anteisoheptadecanoyl-phosphatidylserine decarboxylase | 2 H+ + Dianteisoheptadecanoylphosphatidylserine <-> CO2 + Dianteisoheptadecanoylphosphatidylethanolamine | cytosol | 4.1.1.65 | PSYC_RS09960 | -
anteisoheptadecanoyl-CDPdiacylglycerol:sn-glycerol-3-phosphate 3-phosphatidyltransferase | Glycerol-3-phosphate + CDP-1,2-dianteisoheptadecanoylglycerol <-> CMP + Dianteisoheptadecanoylphosphatidylglycerophosphate | cytosol | 2.7.8.5 | PSYC_RS00960 | -
anteisoheptadecanoyl-Phosphatidylglycerophosphate phosphohydrolase | H2O + Dianteisoheptadecanoylphosphatidylglycerophosphate -> Phosphate + H+ + Dianteisoheptadecanoylphosphatidylglycerol | cytosol | 3.1.3.27 | PSYC_RS10740 | -
anteisoheptadecanoyl-glycerol-3-phosphate O-acyltransferase | Glycerol-3-phosphate + fa12coa -> CoA + 1-anteisoheptadecanoyl-sn-glycerol 3-phosphate | cytosol | 2.3.1.15 | PSYC_RS00685 | -
12-methyl-tetra-decanoyl-ACP:[acyl-carrier-protein] transferase | CoA + 2 H+ + 12-methyl-tetra-decanoyl-ACP <-> fa4coa + ACP | cytosol | 2.3.1.0 | PSYC_RS05930 and PSYC_RS02715 | -
anteisopentadecanoyl-glycerol-3-phosphate O-acyltransferase | Glycerol-3-phosphate + fa4coa -> CoA + 1-anteisopentadecanoyl-sn-glycerol 3-phosphate | cytosol | 2.3.1.15 | PSYC_RS00685 | -
anteisopentadecanoyl-1-acylglycerol-3-phosphate O-acyltransferase | fa4coa + 1-anteisopentadecanoyl-sn-glycerol 3-phosphate -> CoA + H+ + 1,2-dianteisopentadecanoyl-sn-glycerol 3-phosphate | cytosol | 2.3.1.51 | PSYC_RS01840 and PSYC_RS10845 | -
anteisopentadecanoyl-phosphatidate cytidylyltransferase | CTP + 1,2-dianteisopentadecanoyl-sn-glycerol 3-phosphate <-> PPi + H+ + CDP-1,2-dianteisopentadecanoylglycerol | cytosol | 2.7.7.41 | PSYC_RS07930 | -
anteisopentadecanoyl-CDPdiacylglycerol-serine O-phosphatidyltransferase | L-Serine + CDP-1,2-dianteisopentadecanoylglycerol -> CMP + 2 H+ + Dianteisopentadecanoylphosphatidylserine | cytosol | 2.7.8.8 | PSYC_RS02935 | -
anteisopentadecanoyl-phosphatidylserine decarboxylase | 2 H+ + Dianteisopentadecanoylphosphatidylserine <-> CO2 + Dianteisopentadecanoylphosphatidylethanolamine | cytosol | 4.1.1.65 | PSYC_RS09960 | -
anteisopentadecanoyl-CDPdiacylglycerol:sn-glycerol-3-phosphate 3-phosphatidyltransferase | Glycerol-3-phosphate + CDP-1,2-dianteisopentadecanoylglycerol <-> CMP + Dianteisopentadecanoylphosphatidylglycerophosphate | cytosol | 2.7.8.5 | PSYC_RS00960 | -
anteisopentadecanoyl-Phosphatidylglycerophosphate phosphohydrolase | H2O + Dianteisopentadecanoylphosphatidylglycerophosphate -> Phosphate + H+ + Dianteisopentadecanoylphosphatidylglycerol | cytosol | 3.1.3.27 | PSYC_RS10740 | -
anteisopentadecanoyl-Diacylglycerol kinase | ATP + 1,2-Dianteisopentadecanoyl-sn-glycerol <-> ADP + 1,2-dianteisopentadecanoyl-sn-glycerol 3-phosphate | cytosol | 2.7.1.107 | PSYC_RS06060 | -
12-methyl-tridecanoyl-ACP:[acyl-carrier-protein] transferase | CoA + 2 H+ + 12-methyl-tridecanoyl-ACP <-> fa1coa + ACP | cytosol | 2.3.1.0 | PSYC_RS05930 and PSYC_RS02715 | -
isotetradecanoyl-1-acylglycerol-3-phosphate O-acyltransferase | fa1coa + 1-isotetradecanoyl-sn-glycerol 3-phosphate -> CoA + H+ + 1,2-diisotetradecanoyl-sn-glycerol 3-phosphate | cytosol | 2.3.1.51 | PSYC_RS01840 and PSYC_RS10845 | -
isotetradecanoyl-phosphatidate cytidylyltransferase | CTP + 1,2-diisotetradecanoyl-sn-glycerol 3-phosphate <-> PPi + H+ + CDP-1,2-diisotetradecanoylglycerol | cytosol | 2.7.7.41 | PSYC_RS07930 | -
isotetradecanoyl-CDPdiacylglycerol-serine O-phosphatidyltransferase | L-Serine + CDP-1,2-diisotetradecanoylglycerol -> CMP + 2 H+ + Diisotetradecanoylphosphatidylserine | cytosol | 2.7.8.8 | PSYC_RS02935 | -
isotetradecanoyl-phosphatidylserine decarboxylase | 2 H+ + Diisotetradecanoylphosphatidylserine <-> CO2 + Diisotetradecanoylphosphatidylethanolamine | cytosol | 4.1.1.65 | PSYC_RS09960 | -
isotetradecanoyl-CDPdiacylglycerol:sn-glycerol-3-phosphate 3-phosphatidyltransferase | Glycerol-3-phosphate + CDP-1,2-diisotetradecanoylglycerol <-> CMP + Diisotetradecanoylphosphatidylglycerophosphate | cytosol | 2.7.8.5 | PSYC_RS00960 | -
isotetradecanoyl-Phosphatidylglycerophosphate phosphohydrolase | H2O + Diisotetradecanoylphosphatidylglycerophosphate -> Phosphate + H+ + Diisotetradecanoylphosphatidylglycerol | cytosol | 3.1.3.27 | PSYC_RS10740 | -
isotetradecanoyl-Diacylglycerol kinase | ATP + 1,2-Diisotetradecanoyl-sn-glycerol <-> ADP + 1,2-diisotetradecanoyl-sn-glycerol 3-phosphate | cytosol | 2.7.1.107 | PSYC_RS06060 | -
isotetradecanoyl-glycerol-3-phosphate O-acyltransferase | Glycerol-3-phosphate + fa1coa -> CoA + 1-isotetradecanoyl-sn-glycerol 3-phosphate | cytosol | 2.3.1.15 | PSYC_RS00685 | -
15-methyl-hexa-decanoyl-ACP:[acyl-carrier-protein] transferase | CoA + 2 H+ + 15-methyl-hexa-decanoyl-ACP <-> fa11coa + ACP | cytosol | 2.3.1.0 | PSYC_RS05930 and PSYC_RS02715 | -
isoheptadecanoyl-glycerol-3-phosphate O-acyltransferase | Glycerol-3-phosphate + fa11coa -> CoA + 1-isoheptadecanoyl-sn-glycerol 3-phosphate | cytosol | 2.3.1.15 | PSYC_RS00685 | -
isoheptadecanoyl-1-acylglycerol-3-phosphate O-acyltransferase | fa11coa + 1-isoheptadecanoyl-sn-glycerol 3-phosphate -> CoA + H+ + 1,2-diisoheptadecanoyl-sn-glycerol 3-phosphate | cytosol | 2.3.1.51 | PSYC_RS01840 and PSYC_RS10845 | -
isoheptadecanoyl-Diacylglycerol kinase | ATP + 1,2-Diisoheptadecanoyl-sn-glycerol <-> ADP + 1,2-diisoheptadecanoyl-sn-glycerol 3-phosphate | cytosol | 2.7.1.107 | PSYC_RS06060 | -
isoheptadecanoyl-phosphatidate cytidylyltransferase | CTP + 1,2-diisoheptadecanoyl-sn-glycerol 3-phosphate <-> PPi + H+ + CDP-1,2-diisoheptadecanoylglycerol | cytosol | 2.7.7.41 | PSYC_RS07930 | -
isoheptadecanoyl-CDPdiacylglycerol-serine O-phosphatidyltransferase | L-Serine + CDP-1,2-diisoheptadecanoylglycerol -> CMP + 2 H+ + Diisoheptadecanoylphosphatidylserine | cytosol | 2.7.8.8 | PSYC_RS02935 | -
isoheptadecanoyl-phosphatidylserine decarboxylase | 2 H+ + Diisoheptadecanoylphosphatidylserine <-> CO2 + Diisoheptadecanoylphosphatidylethanolamine | cytosol | 4.1.1.65 | PSYC_RS09960 | -
isoheptadecanoyl-CDPdiacylglycerol:sn-glycerol-3-phosphate 3-phosphatidyltransferase | Glycerol-3-phosphate + CDP-1,2-diisoheptadecanoylglycerol <-> CMP + Diisoheptadecanoylphosphatidylglycerophosphate | cytosol | 2.7.8.5 | PSYC_RS00960 | -
isoheptadecanoyl-Phosphatidylglycerophosphate phosphohydrolase | H2O + Diisoheptadecanoylphosphatidylglycerophosphate -> Phosphate + H+ + Diisoheptadecanoylphosphatidylglycerol | cytosol | 3.1.3.27 | PSYC_RS10740 | -
3-methylbutanoyl-CoA:[acyl-carrier-protein] transferase | Isovaleryl-CoA + ACP <-> CoA + H+ + isovaleryl-ACP | cytosol | 2.3.1.0 | PSYC_RS05930 and PSYC_RS02715 | -
3-methylbutanoyl-ACP:malonyl-[acyl-carrier-protein] C-acyltransferase (decarboxylating) | Malonyl-acyl-carrierprotein- + isovaleryl-ACP -> CO2 + ACP + 5-methyl-3-oxo-hexanoyl-ACP | cytosol | 2.3.1.0 | PSYC_RS05490 and PSYC_RS10220 | -
5-methyl-3-oxo-hexanoyl-ACP:NADP+ oxidoreductase | NADPH + H+ + 5-methyl-3-oxo-hexanoyl-ACP <-> NADP + 5-methyl-3-hydroxy-hexanoyl-ACP | cytosol | 1.1.1.0 | PSYC_RS02720 and PSYC_RS09685 and PSYC_RS06790 | -
5-methyl-3-hydroxy-hexanoyl-ACP hydro-lyase | 5-methyl-3-hydroxy-hexanoyl-ACP -> H2O + 5-methyl-trans-hex-2-enoyl-ACP | cytosol | 4.2.1.0 | - | -
5-methyl-trans-hex-2-enoyl-ACP:NAD+ oxidoreductase (A-specific) | NADH + H+ + 5-methyl-trans-hex-2-enoyl-ACP -> NAD + 5-methyl-hexanoyl-ACP | cytosol | 1.3.1.0 | PSYC_RS05460 | -
5-methyl-hexanoyl-ACP:malonyl-[acyl-carrier-protein] C-acyltransferase (decarboxylating) | Malonyl-acyl-carrierprotein- + 5-methyl-hexanoyl-ACP -> CO2 + ACP + 7-methyl-3-oxo-octanoyl-ACP | cytosol | 2.3.1.0 | PSYC_RS05490 and PSYC_RS10220 | -
7-methyl-3-oxo-octanoyl-ACP:NADP+ oxidoreductase | NADPH + H+ + 7-methyl-3-oxo-octanoyl-ACP <-> NADP + 7-methyl-3-hydroxy-octanoyl-ACP | cytosol | 1.1.1.0 | PSYC_RS02720 and PSYC_RS09685 and PSYC_RS06790 | -
7-methyl-3-hydroxy-octanoyl-ACP hydro-lyase | 7-methyl-3-hydroxy-octanoyl-ACP -> H2O + 7-methyl-trans-oct-2-enoyl-ACP | cytosol | 4.2.1.0 | - | -
7-methyl-trans-oct-2-enoyl-ACP:NAD+ oxidoreductase (A-specific) | NADH + H+ + 7-methyl-trans-oct-2-enoyl-ACP -> NAD + 7-methyl-octanoyl-ACP | cytosol | 1.3.1.0 | PSYC_RS05460 | -
7-methyl-octanoyl-ACP:malonyl-[acyl-carrier-protein] C-acyltransferase (decarboxylating) | Malonyl-acyl-carrierprotein- + 7-methyl-octanoyl-ACP -> CO2 + ACP + 9-methyl-3-oxo-decanoyl-ACP | cytosol | 2.3.1.0 | PSYC_RS05490 and PSYC_RS10220 | -
9-methyl-3-oxo-decanoyl-ACP:NADP+ oxidoreductase | NADPH + H+ + 9-methyl-3-oxo-decanoyl-ACP <-> NADP + 9-methyl-3-hydroxy-decanoyl-ACP | cytosol | 1.1.1.0 | PSYC_RS02720 and PSYC_RS09685 and PSYC_RS06790 | -
9-methyl-3-hydroxy-decanoyl-ACP hydro-lyase | 9-methyl-3-hydroxy-decanoyl-ACP -> H2O + 9-methyl-trans-dec-2-enoyl-ACP | cytosol | 4.2.1.0 | - | -
9-methyl-trans-dec-2-enoyl-ACP:NAD+ oxidoreductase (A-specific) | NADH + H+ + 9-methyl-trans-dec-2-enoyl-ACP -> NAD + 9-methyl-decanoyl-ACP | cytosol | 1.3.1.0 | PSYC_RS05460 | -
9-methyl-decanoyl-ACP:malonyl-[acyl-carrier-protein] C-acyltransferase (decarboxylating) | Malonyl-acyl-carrierprotein- + 9-methyl-decanoyl-ACP -> CO2 + ACP + 11-methyl-3-oxo-dodecanoyl-ACP | cytosol | 2.3.1.0 | PSYC_RS05490 and PSYC_RS10220 | -
11-methyl-3-oxo-dodecanoyl-ACP:NADP+ oxidoreductase | NADPH + H+ + 11-methyl-3-oxo-dodecanoyl-ACP <-> NADP + 11-methyl-3-hydroxy-dodecanoyl-ACP | cytosol | 1.1.1.0 | PSYC_RS02720 and PSYC_RS09685 and PSYC_RS06790 | -
11-methyl-3-hydroxy-dodecanoyl-ACP hydro-lyase | 11-methyl-3-hydroxy-dodecanoyl-ACP -> H2O + 11-methyl-trans-dodec-2-enoyl-ACP | cytosol | 4.2.1.0 | - | -
11-methyl-trans-dodec-2-enoyl-ACP:NAD+ oxidoreductase (A-specific) | NADH + H+ + 11-methyl-trans-dodec-2-enoyl-ACP -> NAD + 11-methyl-dodecanoyl-ACP | cytosol | 1.3.1.0 | PSYC_RS05460 | -
11-methyl-dodecanoyl-ACP:malonyl-[acyl-carrier-protein] C-acyltransferase (decarboxylating) | Malonyl-acyl-carrierprotein- + 11-methyl-dodecanoyl-ACP -> CO2 + ACP + 13-methyl-3-oxo-tetra-decanoyl-ACP | cytosol | 2.3.1.0 | PSYC_RS05490 and PSYC_RS10220 | -